seed:NAD and NADP cofactor biosynthesis global/NAD to NADP in Pseudomonas putida KT2440
Subsystem of Pseudomonas putida KT2440 (brsynth/rptools), a genome-scale metabolic model of Pseudomonas putida KT2440. It holds 6 reactions and 6 genes.

1. RB5F2606B, EC 6.3.5.1
   H2O + ATP + deamido-NAD(+) + L-glutamine → H(+) + diphosphate + AMP + NAD(+) + L-glutamate  (cytoplasm)
   Genes: NADE_PSEPK
   Rhea 24384, 24385; KEGG R00257; MetaNetX MNXR97678

2. R3FB7A5C0, EC 2.7.1.23
   ATP + NAD(+) → H(+) + NADP(+) + ADP  (cytoplasm)
   Genes: NADK_PSEPK
   Rhea 18629, 18630; KEGG R00104; MetaNetX MNXR101882

3. RE5F51FCF, EC 1.4.3.16
   O2 + L-aspartate → H2O2 + iminosuccinate  (cytoplasm)
   Genes: Q88MZ2_PSEPK
   Rhea 25876, 25877; KEGG R00481; MetaNetX MNXR96094

4. RB47E9088, EC 2.5.1.72
   iminosuccinate + dihydroxyacetone phosphate → H(+) + 2 H2O + quinolinate + phosphate  (cytoplasm)
   Genes: Q88NH8_PSEPK
   Rhea 25888, 25889; KEGG R04292; MetaNetX MNXR103400

5. R5C5A25C0, EC 2.4.2.19
   2 H(+) + quinolinate + 5-phospho-alpha-D-ribose 1-diphosphate → diphosphate + CO2 + nicotinate beta-D-ribonucleotide  (cytoplasm)
   Genes: Q88PR1_PSEPK
   Rhea 12733, 12734; KEGG R03348; MetaNetX MNXR101980

6. RF1991C64, EC 2.7.7.1, 2.7.7.18
   diphosphate + deamido-NAD(+) ⇌ H(+) + nicotinate beta-D-ribonucleotide + ATP  (cytoplasm)
   Genes: NADD_PSEPK
   Rhea 22860, 22861; KEGG R03005; MetaNetX MNXR101978

Genes: NADK_PSEPK, Q88PR1_PSEPK, Q88NH8_PSEPK, NADE_PSEPK, Q88MZ2_PSEPK, NADD_PSEPK